Organism: Desulfovibrio desulfuricans subsp. desulfuricans str. ATCC 27774
Category: Metabolite Pathway / Metabolic
Propagated by homology from SMP0000854

Description:
Beta-D-glucuronosides, D-glucuronate and D-fructuronate can be used as a source of carbon for E.coli. They are imported into E.coli's periplasmic space by membrane-associated protein (UidC/gusC), and are further imported into cytoplasm by hydrogen symporter. Beta-glucuronides undergoes hydrolysis by beta-D-glucuronidase to form D-glucuronate. D-glucuronate is isomerized by D-glucuronate isomerase to form D-fructuronate. D-fructuronate is further reduced to D-mannonate by D-mannonate oxidoreductase. D-mannonate dehydratase dehydrated to yield 2-dehydro-3-deoxy-D-gluconate. At this point, a common enzyme, 2-keto-3-deoxygluconokinase, phosphorylates 2-dehydro-3-deoxy-D-gluconate to yield 2-dehydro-3-deoxy-D-gluconate-6-phosphate. This product is then process by KHG/KDPG aldolase which in turn produces D-Glyceraldehyde 3-phosphate and Pyruvic Acid which then go into their respective sub pathways: glycolysis and pyruvate dehydrogenase. The pathway can also start from 3 other points: a hydrogen ion symporter (gluconate/fructuronate transporter GntP) of D-fructuronate, a hydrogen ion symporter (Hexuronate transporter) of aldehydo-D-galacturonate that spontaneously turns into D-tagaturonate. This compound can also be obtained by the reaction of aldehydo-L-galactonate with a NAD dependent l-galactonate oxidoreductase resulting in the release of NADH, hydrogen ion. Tagaturonate then undergoes an NADH-dependent reduction to D-altronate through an altronate oxidoreductase. D-altronate undergoes dehydration to yield 2-dehydro-3-deoxy-D-gluconate, the third and last point where the reaction can start from a hydrogen symporter of a 2-dehydro-3-deoy-D-gluconate.

Pathway: Hexuronide and Hexuronate Degradation (SMP0448681)